blankName (saracardoso/Metabolic_Models): Transport reactions (part 15 of 21)
Organism: Homo sapiens
4034 reactions and 586 genes.

2831. Transport of Lipoxin B4, Proton Symport
   H+ [cytosol] + lipoxin B4 [cytosol] => H+ [extracellular] + lipoxin B4 [extracellular]
   Evidence: PMID 7810593 Closed in the default model.

2832. Transport of Anandamide, Diffusion
   anandamide [cytosol] <=> anandamide [extracellular]
   Evidence: PMID 15979096, 15930521

2833. Transport of 5, 6-EET, Active Transport
   5,6-EET [cytosol] + ATP [cytosol] + H2O [cytosol] => ADP [cytosol] + H+ [cytosol] + Pi [cytosol] + 5,6-EET [extracellular]
   Evidence: PMID 9831619, 5555776, 23104810 Closed in the default model.

2834. Transport of 5, 6-EET, Diffusion
   5,6-EET [cytosol] <=> 5,6-EET [extracellular]

2835. Transport of 8, 9-EET, Diffusion
   8,9-EET [cytosol] <=> 8,9-EET [extracellular]

2836. Transport of 8, 9-EET, Active Transport
   8,9-EET [cytosol] + ATP [cytosol] + H2O [cytosol] => ADP [cytosol] + H+ [cytosol] + Pi [cytosol] + 8,9-EET [extracellular]
   Evidence: PMID 9831619, 5555776, 23104810 Closed in the default model.

2837. Transport of 9 (10)-Epome, Active Transport
   9(10)-EpOME [cytosol] + ATP [cytosol] + H2O [cytosol] => ADP [cytosol] + H+ [cytosol] + Pi [cytosol] + 9(10)-EpOME [extracellular]
   Evidence: PMID 9831619, 5555776, 23104810 Closed in the default model.

2838. Transport of 9 (10)-Epome, Diffusion
   9(10)-EpOME [cytosol] <=> 9(10)-EpOME [extracellular]

2839. Transport of 12 (13)-Epome, FATP
   12(13)-EpOME [cytosol] + ATP [cytosol] + H2O [cytosol] => ADP [cytosol] + H+ [cytosol] + Pi [cytosol] + 12(13)-EpOME [extracellular]
   Evidence: PMID 9831619, 5555776, 23104810 Closed in the default model.

2840. Transport of 12 (13)-Epome, Diffusion
   12(13)-EpOME [cytosol] <=> 12(13)-EpOME [extracellular]

2841. Transport of 6-Oxo-Prostaglandin F1Alpha, Intracellular
   6-oxo-prostaglandin F1alpha [endoplasmic reticulum] <=> 6-oxo-prostaglandin F1alpha [cytosol]

2842. Transport of 5Beta-Cholestane-3Alpha, 7Alpha, 12Alpha, 24S, 25-Pentol, Active Transport
   ATP [cytosol] + H2O [cytosol] + 5beta-cholestane-3alpha,7alpha,12alpha,24s,25-pentol [cytosol] => ADP [cytosol] + H+ [cytosol] + Pi [cytosol] + 5beta-cholestane-3alpha,7alpha,12alpha,24s,25-pentol [extracellular]
   Genes: ABCB11 or ABCC3 or ABCC11 Closed in the default model.

2843. Active Transport of 8-Dehydrocholesterol
   ATP [cytosol] + H2O [cytosol] + 8-Dehydrocholesterol [cytosol] => ADP [cytosol] + H+ [cytosol] + Pi [cytosol] + 8-Dehydrocholesterol [extracellular] Closed in the default model.

2844. Transport of 8-Dehydrocholesterol, Diffusion
   8-Dehydrocholesterol [cytosol] => 8-Dehydrocholesterol [extracellular] Closed in the default model.

2845. Transport of Acetyl-Alanine
   N-acetyl-L-alanine [cytosol] => N-acetyl-L-alanine [extracellular] Closed in the default model.

2846. Transport of N-Acetyl-L-Asparagine
   N-acetyl-L-asparagine [cytosol] => N-acetyl-L-asparagine [extracellular] Closed in the default model.

2847. Transport for Beta-Hydroxy-Beta-Methylbutyrate
   beta-hydroxy-beta-methylbutyrate [cytosol] <=> beta-hydroxy-beta-methylbutyrate [extracellular]

2848. Transport of 6-Trans-Leukotriene B4, Active Transport
   6-trans-LTB4 [cytosol] + ATP [cytosol] + H2O [cytosol] => ADP [cytosol] + H+ [cytosol] + Pi [cytosol] + 6-trans-LTB4 [extracellular]
   Evidence: PMID 7966417

2849. Transport of Cis, Cis-11, 14-Eicosadienoyl Coenzyme A, Active Transport
   ATP [cytosol] + H2O [cytosol] + Cis,Cis-11,14-Eicosadienoic Acid [cytosol] => ADP [cytosol] + H+ [cytosol] + Pi [cytosol] + Cis,Cis-11,14-Eicosadienoic Acid [extracellular]
   Evidence: PMID 24653705, 9831619, 5555776, 23104810 Closed in the default model.

2850. Transport of Cis, Cis-11, 14-Eicosadienoyl Coenzyme A, Diffusion
   Cis,Cis-11,14-Eicosadienoic Acid [cytosol] <=> Cis,Cis-11,14-Eicosadienoic Acid [extracellular]

2851. Transport of Androsterone Sulfate
   androsterone sulfate [cytosol] <=> androsterone sulfate [extracellular]
   Evidence: PMID 20649839, 16317684

2852. Transport of 5, 12, 20-Trihete, Active Transport
   5,12,20-TriHETE [cytosol] + ATP [cytosol] + H2O [cytosol] => ADP [cytosol] + H+ [cytosol] + Pi [cytosol] + 5,12,20-TriHETE [extracellular]
   Evidence: PMID 7966417 Closed in the default model.

2853. Transport of Leukotriene B5, Active Transport
   ATP [cytosol] + H2O [cytosol] + leukotriene B5 [cytosol] => ADP [cytosol] + H+ [cytosol] + Pi [cytosol] + leukotriene B5 [extracellular]
   Evidence: PMID 7966417

2854. Intracellular Transport of Cortisone
   cortisone [endoplasmic reticulum] => cortisone [cytosol]
   Evidence: PMID 20649839, 16317684 Closed in the default model.

2855. Extracellular Transport of Cortisone
   cortisone [cytosol] <=> cortisone [extracellular]
   Evidence: PMID 20649839, 16317684

2856. Transport of Dodecanedioic Acid by FATP
   ATP [cytosol] + H2O [cytosol] + Dodecanedioic Acid [cytosol] => ADP [cytosol] + H+ [cytosol] + Pi [cytosol] + Dodecanedioic Acid [extracellular]
   Evidence: PMID 24653705, 9831619, 5555776, 23104810 Closed in the default model.

2857. Transport of Dodecanedioic Acid by Diffusion
   Dodecanedioic Acid [cytosol] <=> Dodecanedioic Acid [extracellular]

2858. Transport of N-Formimidoyl-L-Glutamate
   N-formimino-L-glutamate [cytosol] => N-formimino-L-glutamate [extracellular] Closed in the default model.

2859. Transport of Galactitol
   galactitol [cytosol] <=> galactitol [extracellular]

2860. Transport of Glycerol-2-Phosphate
   2 H+ [cytosol] + Glycerol 2-Phosphate [cytosol] => 2 H+ [extracellular] + Glycerol 2-Phosphate [extracellular] Closed in the default model.

2861. Transport of Methylmalonate, Antiport with Phsophate
   methylmalonate [cytosol] + Pi [extracellular] => Pi [cytosol] + methylmalonate [extracellular]
   Evidence: PMID 18213522 Closed in the default model.

2862. Transport of Hexadecanediocacid by FATP
   ATP [cytosol] + H2O [cytosol] + Hexadecanediocacid [cytosol] => ADP [cytosol] + H+ [cytosol] + Pi [cytosol] + Hexadecanediocacid [extracellular]
   Evidence: PMID 24653705, 9831619, 5555776, 23104810 Closed in the default model.

2863. Transport of Hexadecanediocacid by Diffusion
   Hexadecanediocacid [cytosol] <=> Hexadecanediocacid [extracellular]
   Evidence: PMID 10331655, 11478366

2864. Transport of Homogentisate
   homogentisate [cytosol] <=> homogentisate [extracellular]

2865. Transport of Homocitrulline
   Homocitrulline [cytosol] <=> Homocitrulline [extracellular]

2866. 3- (3-Hydroxyphenyl)Propionate Transport via Proton Symport, Reversible into Caco 2 Cells
   H+ [extracellular] + 3-(3-Hydroxy-Phenyl)Propionate [extracellular] <=> H+ [cytosol] + 3-(3-Hydroxy-Phenyl)Propionate [cytosol]
   Evidence: PMID 15479001, 12663291, 12739169

2867. Transport of Hexanoate, Peroxisome
   hexanoyl-CoA [peroxisome] => hexanoyl-CoA [cytosol] Closed in the default model.

2868. MAR00169
   hexanoyl-CoA [cytosol] <=> hexanoyl-CoA [mitochondria]
   Genes: DBI

2869. Transport of Hexanoate, Cytosol
   hexanoyl-CoA [cytosol] <=> hexanoyl-CoA [extracellular]

2870. Transport of W-Carboxy Leukotriene B4, Active Transport
   20-COOH-LTB4 [cytosol] + ATP [cytosol] + H2O [cytosol] => ADP [cytosol] + H+ [cytosol] + Pi [cytosol] + 20-COOH-LTB4 [extracellular]
   Evidence: PMID 7966417 Closed in the default model.

2871. Transport of W-Hydroxyl Leukotriene B4, Intracellular Transport
   20-OH-LTB4 [endoplasmic reticulum] + ATP [endoplasmic reticulum] + H2O [endoplasmic reticulum] => 20-OH-LTB4 [cytosol] + ADP [endoplasmic reticulum] + H+ [endoplasmic reticulum] + Pi [endoplasmic reticulum]
   Evidence: PMID 7966417 Closed in the default model.

2872. Transport of W-Hydroxyl Leukotriene B4, Active Transport
   20-OH-LTB4 [cytosol] + ATP [cytosol] + H2O [cytosol] => ADP [cytosol] + H+ [cytosol] + Pi [cytosol] + 20-OH-LTB4 [extracellular]
   Evidence: PMID 7966417 Closed in the default model.

2873. Transport of L-Pipecolic Acid by Sodium Symport, Extracellular
   Na+ [cytosol] + L-pipecolate [cytosol] <=> Na+ [extracellular] + L-pipecolate [extracellular]
   Evidence: PMID 7464982

2874. Transport of L-Pipecolic Acid by Sodium Symport, Intracellular
   Na+ [cytosol] + L-pipecolate [cytosol] <=> L-pipecolate [peroxisome] + Na+ [peroxisome]
   Evidence: PMID 7464982

2875. Transport of Lathosterol, Energy Dependant
   ATP [cytosol] + H2O [cytosol] + lathosterol [cytosol] => ADP [cytosol] + H+ [cytosol] + Pi [cytosol] + lathosterol [extracellular] Closed in the default model.

2876. Transport of Lathosterol, Diffusion
   lathosterol [cytosol] <=> lathosterol [extracellular]

2877. Transport of (R)-Mevalonate
   (R)-mevalonate [cytosol] <=> (R)-mevalonate [extracellular]
   Evidence: PMID 3643925

2878. Transport of N- (Omega)-Hydroxyarginine, Diffusion
   N-(omega)-hydroxyarginine [cytosol] => N-(omega)-hydroxyarginine [extracellular] Closed in the default model.

2879. Transport of Phenylacetate by Diffusion
   phenylacetate [cytosol] <=> phenylacetate [extracellular]

2880. Transport of Erythro-5-Hydroxy-L-Lysinium, Diffusion
   L-hydroxylysine [cytosol] <=> L-hydroxylysine [extracellular]

2881. Transport of O-Phospho-L-Serine, Diffusion
   3-phosphoserine [cytosol] <=> 3-phosphoserine [extracellular]

2882. Transport of L-Saccharopinate, Intracellular
   saccharopine [cytosol] => saccharopine [mitochondria] Closed in the default model.

2883. Transport of L-Saccharopinate, Extracellular
   saccharopine [cytosol] => saccharopine [extracellular] Closed in the default model.

2884. Transport of Sebacic Acid by Diffusion
   Sebacicacid [cytosol] <=> Sebacicacid [extracellular]
   Evidence: PMID 20086080, 16829065, 19801636, 10446294

2885. Transport of Suberic Acid by Diffusion
   Suberic Acid [cytosol] <=> Suberic Acid [extracellular]
   Evidence: PMID 20086080, 16829065, 19801636, 10446294

2886. Transport of Cis-5, 8-Tetradecadienoic Acid, Active Transport
   ATP [cytosol] + H2O [cytosol] + Cia-5,8, Tetradecadienoic Acid [cytosol] => ADP [cytosol] + H+ [cytosol] + Pi [cytosol] + Cia-5,8, Tetradecadienoic Acid [extracellular]
   Evidence: PMID 24653705, 9831619, 5555776, 23104810 Closed in the default model.

2887. Transport of Cis-5, 8-Tetradecadienoic Acid, Diffusion
   Cia-5,8, Tetradecadienoic Acid [cytosol] => Cia-5,8, Tetradecadienoic Acid [extracellular] Closed in the default model.

2888. Transport of L-Threonate by Active Transport
   ATP [cytosol] + H2O [cytosol] + threonate [cytosol] => ADP [cytosol] + H+ [cytosol] + Pi [cytosol] + threonate [extracellular]
   Evidence: PMID 10420182 Closed in the default model.

2889. Transport of Urocanate
   urocanate [cytosol] <=> urocanate [extracellular]

2890. Transport of W-Hydroxyl Arachidonic Acid, Intracellular
   10-HETE [endoplasmic reticulum] + ATP [endoplasmic reticulum] + H2O [endoplasmic reticulum] => 10-HETE [cytosol] + ADP [endoplasmic reticulum] + H+ [endoplasmic reticulum] + Pi [endoplasmic reticulum]
   Evidence: PMID 24653705, 9831619, 5555776, 23104810 Closed in the default model.

2891. Transport of Acetyl Isoleucine, Intracellular
   Acetyl Isoleucine (Chemspider Id: 9964364) [mitochondria] => Acetyl Isoleucine (Chemspider Id: 9964364) [cytosol] Closed in the default model.

2892. Transport of Acetyl Isoleucine, Extracellular
   Acetyl Isoleucine (Chemspider Id: 9964364) [cytosol] => Acetyl Isoleucine (Chemspider Id: 9964364) [extracellular] Closed in the default model.

2893. Transport of Acetyl Leucine, Intracellular
   N-Acetylleucine [mitochondria] => N-Acetylleucine [cytosol] Closed in the default model.

2894. Transport of Acetyl Leucine, Extracellular
   N-Acetylleucine [cytosol] => N-Acetylleucine [extracellular] Closed in the default model.

2895. Transport of Acetyl Homoserine, Intracellular
   Acetylhomoserine [mitochondria] => Acetylhomoserine [cytosol] Closed in the default model.

2896. Transport of Acetyl Homoserine, Extracellular
   Acetylhomoserine [cytosol] => Acetylhomoserine [extracellular] Closed in the default model.

2897. Transport of Phenylacetylglycine, Extracellular
   Phenylacetylglycine_phacgly [cytosol] => Phenylacetylglycine_phacgly [extracellular] Closed in the default model.

2898. Transport of Estriol
   ATP [cytosol] + estriol [cytosol] + H2O [cytosol] => ADP [cytosol] + estriol [extracellular] + H+ [cytosol] + Pi [cytosol]
   Evidence: PMID 19489700 Closed in the default model.

2899. P-Cresol Uptake into the Liver
   P-Cresol [extracellular] => P-Cresol [cytosol]
   Evidence: PMID 21343587 Closed in the default model.

2900. Transport of Trehalose, Reversible
   trehalose [extracellular] => trehalose [cytosol]
   Evidence: PMID 12065209 Closed in the default model.

2901. Transport of 16Alpha-Hydroxyestrone
   16alpha-hydroxyestrone [cytosol] <=> 16alpha-hydroxyestrone [extracellular]
   Evidence: PMID 24870542

2902. Transport of Maltotetraose, Reversible
   maltotetraose [extracellular] <=> maltotetraose [cytosol]
   Evidence: PMID 24870542

2903. Transport of 6,7-Dihydrobiopterin
   dihydrobiopterin [cytosol] <=> dihydrobiopterin [extracellular]
   Evidence: PMID 24870542

2904. Transport of AlaArgCys, Extracellular
   H+ [extracellular] + Alanyl-Arginyl-Cysteine [extracellular] => H+ [cytosol] + Alanyl-Arginyl-Cysteine [cytosol]
   Genes: SLC15A1 or SLC15A2 Closed in the default model.

2905. Transport of AlaArgGly, Extracellular
   H+ [extracellular] + Alanyl-Arginyl-Glycine [extracellular] => H+ [cytosol] + Alanyl-Arginyl-Glycine [cytosol]
   Genes: SLC15A1 or SLC15A2 Closed in the default model.

2906. Transport of AlaAsnLeu, Extracellular
   H+ [extracellular] + Alanyl-Asparaginyl-Leucine [extracellular] => H+ [cytosol] + Alanyl-Asparaginyl-Leucine [cytosol]
   Genes: SLC15A1 or SLC15A2 Closed in the default model.

2907. Transport of AlaGlyLys, Extracellular
   H+ [extracellular] + Alanyl-Glycyl-Lysine [extracellular] => H+ [cytosol] + Alanyl-Glycyl-Lysine [cytosol]
   Genes: SLC15A1 or SLC15A2 Closed in the default model.

2908. Transport of AlaHisAla, Extracellular
   H+ [extracellular] + Alanyl-Histidyl-Alanine [extracellular] => H+ [cytosol] + Alanyl-Histidyl-Alanine [cytosol]
   Genes: SLC15A1 or SLC15A2 Closed in the default model.

2909. Transport of AlaLysThr, Extracellular
   H+ [extracellular] + Alanyl-Lysine-Threonine [extracellular] => H+ [cytosol] + Alanyl-Lysine-Threonine [cytosol]
   Genes: SLC15A1 or SLC15A2 Closed in the default model.

2910. Transport of ArgAlaAla, Extracellular
   H+ [extracellular] + Arginyl-Alanyl-Alanine [extracellular] => H+ [cytosol] + Arginyl-Alanyl-Alanine [cytosol]
   Genes: SLC15A1 or SLC15A2 Closed in the default model.

2911. Transport of ArgAlaPhe, Extracellular
   H+ [extracellular] + Arginyl-Alanine-Phenylalanine [extracellular] => H+ [cytosol] + Arginyl-Alanine-Phenylalanine [cytosol]
   Genes: SLC15A1 or SLC15A2 Closed in the default model.

2912. Transport of ArgAlaThr, Extracellular
   H+ [extracellular] + Arginyl-Alanyl-Threonine [extracellular] => H+ [cytosol] + Arginyl-Alanyl-Threonine [cytosol]
   Genes: SLC15A1 or SLC15A2 Closed in the default model.

2913. Transport of ArgArg, Extracellular
   H+ [extracellular] + Arginyl-Arginine [extracellular] => H+ [cytosol] + Arginyl-Arginine [cytosol]
   Genes: SLC15A1 or SLC15A2 Closed in the default model.

2914. Transport of ArgArgLys, Extracellular
   H+ [extracellular] + Arginyl-Arginyl-Lysine [extracellular] => H+ [cytosol] + Arginyl-Arginyl-Lysine [cytosol]
   Genes: SLC15A1 or SLC15A2 Closed in the default model.

2915. Transport of ArgArgMet, Extracellular
   H+ [extracellular] + Arginyl-Arginyl-Metheonine [extracellular] => H+ [cytosol] + Arginyl-Arginyl-Metheonine [cytosol]
   Genes: SLC15A1 or SLC15A2 Closed in the default model.

2916. Transport of ArgCysGly, Extracellular
   H+ [extracellular] + Arginyl-Cystinyl-Glycine [extracellular] => H+ [cytosol] + Arginyl-Cystinyl-Glycine [cytosol]
   Genes: SLC15A1 or SLC15A2 Closed in the default model.

2917. Transport of ArgCysSer, Extracellular
   H+ [extracellular] + Arginyl-Cystinyl-Serine [extracellular] => H+ [cytosol] + Arginyl-Cystinyl-Serine [cytosol]
   Genes: SLC15A1 or SLC15A2 Closed in the default model.

2918. Transport of ArgGluGlu, Extracellular
   H+ [extracellular] + Arginyl-Glutamyl-Glutamate [extracellular] => H+ [cytosol] + Arginyl-Glutamyl-Glutamate [cytosol]
   Genes: SLC15A1 or SLC15A2 Closed in the default model.

2919. Transport of ArgGluPro, Extracellular
   H+ [extracellular] + Arginyl-Glutamyl-Proline [extracellular] => H+ [cytosol] + Arginyl-Glutamyl-Proline [cytosol]
   Genes: SLC15A1 or SLC15A2 Closed in the default model.

2920. Transport of ArgGlyGly, Extracellular
   H+ [extracellular] + Arginyl-Glycyl-Glycine [extracellular] => H+ [cytosol] + Arginyl-Glycyl-Glycine [cytosol]
   Genes: SLC15A1 or SLC15A2 Closed in the default model.

2921. Transport of ArgHisThr, Extracellular
   H+ [extracellular] + Arginyl-Histidyl-Threonine [extracellular] => H+ [cytosol] + Arginyl-Histidyl-Threonine [cytosol]
   Genes: SLC15A1 or SLC15A2 Closed in the default model.

2922. Transport of ArgLeuPhe, Extracellular
   H+ [extracellular] + Arginyl-Leucyl-Phenylalanine [extracellular] => H+ [cytosol] + Arginyl-Leucyl-Phenylalanine [cytosol]
   Genes: SLC15A1 or SLC15A2 Closed in the default model.

2923. Transport of ArgLysAsp, Extracellular
   H+ [extracellular] + Arginyl-Lysyl-Aspartate [extracellular] => H+ [cytosol] + Arginyl-Lysyl-Aspartate [cytosol]
   Genes: SLC15A1 or SLC15A2 Closed in the default model.

2924. Transport of ArgPheArg, Extracellular
   H+ [extracellular] + Arginyl-Phenylalanine-Arginine [extracellular] => H+ [cytosol] + Arginyl-Phenylalanine-Arginine [cytosol]
   Genes: SLC15A1 or SLC15A2 Closed in the default model.

2925. Transport of ArgProMet, Extracellular
   H+ [extracellular] + Arginyl-Prolyl-Methionine [extracellular] => H+ [cytosol] + Arginyl-Prolyl-Methionine [cytosol]
   Genes: SLC15A1 or SLC15A2 Closed in the default model.

2926. Transport of ArgProThr, Extracellular
   H+ [extracellular] + Arginyl-Prolyl-Threonine [extracellular] => H+ [cytosol] + Arginyl-Prolyl-Threonine [cytosol]
   Genes: SLC15A1 or SLC15A2 Closed in the default model.

2927. Transport of ArgSerSer, Extracellular
   H+ [extracellular] + Arginyl-Seryl-Serine [extracellular] => H+ [cytosol] + Arginyl-Seryl-Serine [cytosol]
   Genes: SLC15A1 or SLC15A2 Closed in the default model.

2928. Transport of ArgtyrVal, Extracellular
   H+ [extracellular] + Argtyrval [extracellular] => H+ [cytosol] + Argtyrval [cytosol]
   Genes: SLC15A1 or SLC15A2 Closed in the default model.

2929. Transport of ArgValCys, Extracellular
   H+ [extracellular] + Arginyl-Valyl-Cysteine [extracellular] => H+ [cytosol] + Arginyl-Valyl-Cysteine [cytosol]
   Genes: SLC15A1 or SLC15A2 Closed in the default model.

2930. Transport of ArgValTrp, Extracellular
   H+ [extracellular] + Arginyl-Valyl-Tryptophan [extracellular] => H+ [cytosol] + Arginyl-Valyl-Tryptophan [cytosol]
   Genes: SLC15A1 or SLC15A2 Closed in the default model.

2931. Transport of AsnAsnArg, Extracellular
   H+ [extracellular] + Asparaginyl-Asparaginyl-Arginine [extracellular] => H+ [cytosol] + Asparaginyl-Asparaginyl-Arginine [cytosol]
   Genes: SLC15A1 or SLC15A2 Closed in the default model.

2932. Transport of AsnCysCys, Extracellular
   H+ [extracellular] + Asparaginyl-Cysteinyl-Cysteine [extracellular] => H+ [cytosol] + Asparaginyl-Cysteinyl-Cysteine [cytosol]
   Genes: SLC15A1 or SLC15A2 Closed in the default model.

2933. Transport of AsnMetPro, Extracellular
   H+ [extracellular] + Asparaginyl-Methionyl-Proline [extracellular] => H+ [cytosol] + Asparaginyl-Methionyl-Proline [cytosol]
   Genes: SLC15A1 or SLC15A2 Closed in the default model.

2934. Transport of AsnPheAsp, Extracellular
   H+ [extracellular] + Asparaginyl-Phenylalanyl-Aspartate [extracellular] => H+ [cytosol] + Asparaginyl-Phenylalanyl-Aspartate [cytosol]
   Genes: SLC15A1 or SLC15A2 Closed in the default model.

2935. Transport of AsnPheCys, Extracellular
   H+ [extracellular] + Asparaginyl-Phenylalanyl-Cysteine [extracellular] => H+ [cytosol] + Asparaginyl-Phenylalanyl-Cysteine [cytosol]
   Genes: SLC15A1 or SLC15A2 Closed in the default model.

2936. Transport of AsntyrGly, Extracellular
   H+ [extracellular] + Asparaginyl-Tyrosyl-Glycine [extracellular] => H+ [cytosol] + Asparaginyl-Tyrosyl-Glycine [cytosol]
   Genes: SLC15A1 or SLC15A2 Closed in the default model.

2937. Transport of AsntyrPhe, Extracellular
   H+ [extracellular] + Asparaginyl-Tyrosyl-Phenylalanine [extracellular] => H+ [cytosol] + Asparaginyl-Tyrosyl-Phenylalanine [cytosol]
   Genes: SLC15A1 or SLC15A2 Closed in the default model.

2938. Transport of AsntyrThr, Extracellular
   H+ [extracellular] + Asparaginyl-Tyrosyl-Threonine [extracellular] => H+ [cytosol] + Asparaginyl-Tyrosyl-Threonine [cytosol]
   Genes: SLC15A1 or SLC15A2 Closed in the default model.

2939. Transport of AspAlaArg, Extracellular
   H+ [extracellular] + Asparaginyl-Alanyl-Arginine [extracellular] => H+ [cytosol] + Asparaginyl-Alanyl-Arginine [cytosol]
   Genes: SLC15A1 or SLC15A2 Closed in the default model.

2940. Transport of AspAsnGlu, Extracellular
   H+ [extracellular] + Aspartyl-Asparaginyl-Glutamate [extracellular] => H+ [cytosol] + Aspartyl-Asparaginyl-Glutamate [cytosol]
   Genes: SLC15A1 or SLC15A2 Closed in the default model.

2941. Transport of AspGlu, Extracellular
   H+ [extracellular] + Aspartyl-Glutamate [extracellular] => H+ [cytosol] + Aspartyl-Glutamate [cytosol]
   Genes: SLC15A1 or SLC15A2 Closed in the default model.

2942. Transport of AspGluPro, Extracellular
   H+ [extracellular] + Aspartyl-Glutamyl-Proline [extracellular] => H+ [cytosol] + Aspartyl-Glutamyl-Proline [cytosol]
   Genes: SLC15A1 or SLC15A2 Closed in the default model.

2943. Transport of AspGluTrp, Extracellular
   H+ [extracellular] + Aspartyl-Glutamyl-Tryptophan [extracellular] => H+ [cytosol] + Aspartyl-Glutamyl-Tryptophan [cytosol]
   Genes: SLC15A1 or SLC15A2 Closed in the default model.

2944. Transport of AspHisCys, Extracellular
   H+ [extracellular] + Aspartyl-Histidyl-Cysteine [extracellular] => H+ [cytosol] + Aspartyl-Histidyl-Cysteine [cytosol]
   Genes: SLC15A1 or SLC15A2 Closed in the default model.

2945. Transport of AspHisPro, Extracellular
   H+ [extracellular] + Aspartyl-Histidyl-Proline [extracellular] => H+ [cytosol] + Aspartyl-Histidyl-Proline [cytosol]
   Genes: SLC15A1 or SLC15A2 Closed in the default model.

2946. Transport of AspLysGlu, Extracellular
   H+ [extracellular] + Aspartyl-Lysyl-Glutamate [extracellular] => H+ [cytosol] + Aspartyl-Lysyl-Glutamate [cytosol]
   Genes: SLC15A1 or SLC15A2 Closed in the default model.

2947. Transport of AspLysHis, Extracellular
   H+ [extracellular] + Aspartyl-Lysyl-Histidine [extracellular] => H+ [cytosol] + Aspartyl-Lysyl-Histidine [cytosol]
   Genes: SLC15A1 or SLC15A2 Closed in the default model.

2948. Transport of AspMetAsp, Extracellular
   H+ [extracellular] + Aspartyl-Methionyl-Aspartate [extracellular] => H+ [cytosol] + Aspartyl-Methionyl-Aspartate [cytosol]
   Genes: SLC15A1 or SLC15A2 Closed in the default model.

2949. Transport of AspProLys, Extracellular
   H+ [extracellular] + Aspartyl-Prolyl-Lysine [extracellular] => H+ [cytosol] + Aspartyl-Prolyl-Lysine [cytosol]
   Genes: SLC15A1 or SLC15A2 Closed in the default model.

2950. Transport of AspValAsn, Extracellular
   H+ [extracellular] + Aspartyl-Valyl-Asparagine [extracellular] => H+ [cytosol] + Aspartyl-Valyl-Asparagine [cytosol]
   Genes: SLC15A1 or SLC15A2 Closed in the default model.

2951. Transport of CysAsnMet, Extracellular
   H+ [extracellular] + Cystyl-Asparaginyl-Methionine [extracellular] => H+ [cytosol] + Cystyl-Asparaginyl-Methionine [cytosol]
   Genes: SLC15A1 or SLC15A2 Closed in the default model.

2952. Transport of CysAspPhe, Extracellular
   H+ [extracellular] + Cystyl-Aspartyl-Phenylalanine [extracellular] => H+ [cytosol] + Cystyl-Aspartyl-Phenylalanine [cytosol]
   Genes: SLC15A1 or SLC15A2 Closed in the default model.

2953. Transport of CysCys, Extracellular
   H+ [extracellular] + Cystyl-Cysteine [extracellular] => H+ [cytosol] + Cystyl-Cysteine [cytosol]
   Genes: SLC15A1 or SLC15A2 Closed in the default model.

2954. Transport of CysGlnMet, Extracellular
   H+ [extracellular] + Cystyl-Glutaminyl-Methionine [extracellular] => H+ [cytosol] + Cystyl-Glutaminyl-Methionine [cytosol]
   Genes: SLC15A1 or SLC15A2 Closed in the default model.

2955. Transport of CysGluHis, Extracellular
   H+ [extracellular] + Cystyl-Glutamyl-Histidine [extracellular] => H+ [cytosol] + Cystyl-Glutamyl-Histidine [cytosol]
   Genes: SLC15A1 or SLC15A2 Closed in the default model.

2956. Transport of CysGluTrp, Extracellular
   H+ [extracellular] + Cystyl-Glutamyl-Tryptophan [extracellular] => H+ [cytosol] + Cystyl-Glutamyl-Tryptophan [cytosol]
   Genes: SLC15A1 or SLC15A2 Closed in the default model.

2957. Transport of CysLeuThr, Extracellular
   H+ [extracellular] + Cystyl-Leucyl-Threonine [extracellular] => H+ [cytosol] + Cystyl-Leucyl-Threonine [cytosol]
   Genes: SLC15A1 or SLC15A2 Closed in the default model.

2958. Transport of CysSerMet, Extracellular
   H+ [extracellular] + Cystyl-Seryl-Methionine [extracellular] => H+ [cytosol] + Cystyl-Seryl-Methionine [cytosol]
   Genes: SLC15A1 or SLC15A2 Closed in the default model.

2959. Transport of CystyrAsn, Extracellular
   H+ [extracellular] + Cystyl-Tyrosyl-Asparagine [extracellular] => H+ [cytosol] + Cystyl-Tyrosyl-Asparagine [cytosol]
   Genes: SLC15A1 or SLC15A2 Closed in the default model.

2960. Transport of GlnAsnGln, Extracellular
   H+ [extracellular] + Glutaminyl-Asparaginyl-Glutamine [extracellular] => H+ [cytosol] + Glutaminyl-Asparaginyl-Glutamine [cytosol]
   Genes: SLC15A1 or SLC15A2 Closed in the default model.

2961. Transport of GlnHisHis, Extracellular
   H+ [extracellular] + Glutaminyl-Histidyl-Histidine [extracellular] => H+ [cytosol] + Glutaminyl-Histidyl-Histidine [cytosol]
   Genes: SLC15A1 or SLC15A2 Closed in the default model.

2962. Transport of GlnHisLys, Extracellular
   H+ [extracellular] + Glutaminyl-Histidyl-Lysine [extracellular] => H+ [cytosol] + Glutaminyl-Histidyl-Lysine [cytosol]
   Genes: SLC15A1 or SLC15A2 Closed in the default model.

2963. Transport of GlnLysLys, Extracellular
   H+ [extracellular] + Glutaminyl-Lysyl-Lysine [extracellular] => H+ [cytosol] + Glutaminyl-Lysyl-Lysine [cytosol]
   Genes: SLC15A1 or SLC15A2 Closed in the default model.

2964. Transport of GlnLysTrp, Extracellular
   H+ [extracellular] + Glutaminyl-Lysyl-Tryptophan [extracellular] => H+ [cytosol] + Glutaminyl-Lysyl-Tryptophan [cytosol]
   Genes: SLC15A1 or SLC15A2 Closed in the default model.

2965. Transport of GlnProGlu, Extracellular
   H+ [extracellular] + Glutaminyl-Prolyl-Glutamate [extracellular] => H+ [cytosol] + Glutaminyl-Prolyl-Glutamate [cytosol]
   Genes: SLC15A1 or SLC15A2 Closed in the default model.

2966. Transport of GlnTrpGlu, Extracellular
   H+ [extracellular] + Glutaminyl-Tryptophanyl-Glutamate [extracellular] => H+ [cytosol] + Glutaminyl-Tryptophanyl-Glutamate [cytosol]
   Genes: SLC15A1 or SLC15A2 Closed in the default model.

2967. Transport of GlntyrLeu, Extracellular
   H+ [extracellular] + Glutaminyl-Tyrosyl-Leucine [extracellular] => H+ [cytosol] + Glutaminyl-Tyrosyl-Leucine [cytosol]
   Genes: SLC15A1 or SLC15A2 Closed in the default model.

2968. Transport of GluArgLeu, Extracellular
   H+ [extracellular] + Glutaminyl-Arginyl-Leucine [extracellular] => H+ [cytosol] + Glutaminyl-Arginyl-Leucine [cytosol]
   Genes: SLC15A1 or SLC15A2 Closed in the default model.

2969. Transport of GluAsnLeu, Extracellular
   H+ [extracellular] + Glutaminyl-Asparaginyl-Leucine [extracellular] => H+ [cytosol] + Glutaminyl-Asparaginyl-Leucine [cytosol]
   Genes: SLC15A1 or SLC15A2 Closed in the default model.

2970. Transport of GluGlu, Extracellular
   H+ [extracellular] + Glutamyl-Glutamate [extracellular] => H+ [cytosol] + Glutamyl-Glutamate [cytosol]
   Genes: SLC15A1 or SLC15A2 Closed in the default model.

2971. Transport of GluIleLys, Extracellular
   H+ [extracellular] + Glutamyl-Isoleucyl-Lysine [extracellular] => H+ [cytosol] + Glutamyl-Isoleucyl-Lysine [cytosol]
   Genes: SLC15A1 or SLC15A2 Closed in the default model.

2972. Transport of GluLeu, Extracellular
   H+ [extracellular] + Glutamyl-Leucine [extracellular] => H+ [cytosol] + Glutamyl-Leucine [cytosol]
   Genes: SLC15A1 or SLC15A2 Closed in the default model.

2973. Transport of GluMet, Extracellular
   H+ [extracellular] + Glutamyl-Methionine [extracellular] => H+ [cytosol] + Glutamyl-Methionine [cytosol]
   Genes: SLC15A1 or SLC15A2 Closed in the default model.

2974. Transport of GluMetHis, Extracellular
   H+ [extracellular] + Glutamyl-Methioninyl-Histidine [extracellular] => H+ [cytosol] + Glutamyl-Methioninyl-Histidine [cytosol]
   Genes: SLC15A1 or SLC15A2 Closed in the default model.

2975. Transport of GluThr, Extracellular
   H+ [extracellular] + Glutamyl-Threonine [extracellular] => H+ [cytosol] + Glutamyl-Threonine [cytosol]
   Genes: SLC15A1 or SLC15A2 Closed in the default model.

2976. Transport of GluThrLys, Extracellular
   H+ [extracellular] + Glutamyl-Threonyl-Lysine [extracellular] => H+ [cytosol] + Glutamyl-Threonyl-Lysine [cytosol]
   Genes: SLC15A1 or SLC15A2 Closed in the default model.

2977. Transport of GluTrpAla, Extracellular
   H+ [extracellular] + Glutamyl-Tryptophanyl-Alanine [extracellular] => H+ [cytosol] + Glutamyl-Tryptophanyl-Alanine [cytosol]
   Genes: SLC15A1 or SLC15A2 Closed in the default model.

2978. Transport of GlyHisAsn, Extracellular
   H+ [extracellular] + Glycyl-Histidyl-Asparagine [extracellular] => H+ [cytosol] + Glycyl-Histidyl-Asparagine [cytosol]
   Genes: SLC15A1 or SLC15A2 Closed in the default model.

2979. Transport of GlyHisLys, Extracellular
   H+ [extracellular] + Glycyl-Histidyl-Lysine [extracellular] => H+ [cytosol] + Glycyl-Histidyl-Lysine [cytosol]
   Genes: SLC15A1 or SLC15A2 Closed in the default model.

2980. Transport of GlyLysCys, Extracellular
   H+ [extracellular] + Glycyl-Lysyl-Cysteine [extracellular] => H+ [cytosol] + Glycyl-Lysyl-Cysteine [cytosol]
   Genes: SLC15A1 or SLC15A2 Closed in the default model.

2981. Transport of GlyLysPhe, Extracellular
   H+ [extracellular] + Glycyl-Lysyl-Phenylalanine [extracellular] => H+ [cytosol] + Glycyl-Lysyl-Phenylalanine [cytosol]
   Genes: SLC15A1 or SLC15A2 Closed in the default model.

2982. Transport of GlytyrLys, Extracellular
   H+ [extracellular] + Glycyl-Tyrosyl-Lysine [extracellular] => H+ [cytosol] + Glycyl-Tyrosyl-Lysine [cytosol]
   Genes: SLC15A1 or SLC15A2 Closed in the default model.

2983. Transport of GlyValHis, Extracellular
   H+ [extracellular] + Glycyl-Valyl-Histidine [extracellular] => H+ [cytosol] + Glycyl-Valyl-Histidine [cytosol]
   Genes: SLC15A1 or SLC15A2 Closed in the default model.

2984. Transport of HisArgCys, Extracellular
   H+ [extracellular] + Histidyl-Arginyl-Cysteine [extracellular] => H+ [cytosol] + Histidyl-Arginyl-Cysteine [cytosol]
   Genes: SLC15A1 or SLC15A2 Closed in the default model.

2985. Transport of HisArgSer, Extracellular
   H+ [extracellular] + Histidyl-Arginyl-Serine [extracellular] => H+ [cytosol] + Histidyl-Arginyl-Serine [cytosol]
   Genes: SLC15A1 or SLC15A2 Closed in the default model.

2986. Transport of HisAsp, Extracellular
   H+ [extracellular] + Histidyl-Aspartate [extracellular] => H+ [cytosol] + Histidyl-Aspartate [cytosol]
   Genes: SLC15A1 or SLC15A2 Closed in the default model.

2987. Transport of HisCysCys, Extracellular
   H+ [extracellular] + Histidyl-Cystyl-Cysteine [extracellular] => H+ [cytosol] + Histidyl-Cystyl-Cysteine [cytosol]
   Genes: SLC15A1 or SLC15A2 Closed in the default model.

2988. Transport of HisGlnAla, Extracellular
   H+ [extracellular] + Histidyl-Glutaminyl-Alanine [extracellular] => H+ [cytosol] + Histidyl-Glutaminyl-Alanine [cytosol]
   Genes: SLC15A1 or SLC15A2 Closed in the default model.

2989. Transport of HisGlu, Extracellular
   H+ [extracellular] + Histidyl-Glutamate [extracellular] => H+ [cytosol] + Histidyl-Glutamate [cytosol]
   Genes: SLC15A1 or SLC15A2 Closed in the default model.

2990. Transport of HisGluGln, Extracellular
   H+ [extracellular] + Histidyl-Glutamyl-Glutamine [extracellular] => H+ [cytosol] + Histidyl-Glutamyl-Glutamine [cytosol]
   Genes: SLC15A1 or SLC15A2 Closed in the default model.

2991. Transport of HisGlyLys, Extracellular
   H+ [extracellular] + Histidyl-Lysyl-Lysine [extracellular] => H+ [cytosol] + Histidyl-Lysyl-Lysine [cytosol]
   Genes: SLC15A1 or SLC15A2 Closed in the default model.

2992. Transport of HisHisLys, Extracellular
   H+ [extracellular] + Histidyl-Histidyl-Lysine [extracellular] => H+ [cytosol] + Histidyl-Histidyl-Lysine [cytosol]
   Genes: SLC15A1 or SLC15A2 Closed in the default model.

2993. Transport of HisLysAla, Extracellular
   H+ [extracellular] + Histidyl-Lysyl-Alanine [extracellular] => H+ [cytosol] + Histidyl-Lysyl-Alanine [cytosol]
   Genes: SLC15A1 or SLC15A2 Closed in the default model.

2994. Transport of HisLysGlu, Extracellular
   H+ [extracellular] + Histidyl-Lysyl-Glutamate [extracellular] => H+ [cytosol] + Histidyl-Lysyl-Glutamate [cytosol]
   Genes: SLC15A1 or SLC15A2 Closed in the default model.

2995. Transport of HisLysIle, Extracellular
   H+ [extracellular] + Histidyl-Lysyl-Isoleucine [extracellular] => H+ [cytosol] + Histidyl-Lysyl-Isoleucine [cytosol]
   Genes: SLC15A1 or SLC15A2 Closed in the default model.

2996. Transport of HisLysThr, Extracellular
   H+ [extracellular] + Histidyl-Lysyl-Threonine [extracellular] => H+ [cytosol] + Histidyl-Lysyl-Threonine [cytosol]
   Genes: SLC15A1 or SLC15A2 Closed in the default model.

2997. Transport of HisLysVal, Extracellular
   H+ [extracellular] + Histidyl-Lysyl-Valine [extracellular] => H+ [cytosol] + Histidyl-Lysyl-Valine [cytosol]
   Genes: SLC15A1 or SLC15A2 Closed in the default model.

2998. Transport of HisMet, Extracellular
   H+ [extracellular] + Histidyl-Methionine [extracellular] => H+ [cytosol] + Histidyl-Methionine [cytosol]
   Genes: SLC15A1 or SLC15A2 Closed in the default model.

2999. Transport of HisMetGln, Extracellular
   H+ [extracellular] + Histidyl-Methionyl-Glutamine [extracellular] => H+ [cytosol] + Histidyl-Methionyl-Glutamine [cytosol]
   Genes: SLC15A1 or SLC15A2 Closed in the default model.

3000. Transport of HisPheArg, Extracellular
   H+ [extracellular] + Histidyl-Phenylalanyl-Arginine [extracellular] => H+ [cytosol] + Histidyl-Phenylalanyl-Arginine [cytosol]
   Genes: SLC15A1 or SLC15A2 Closed in the default model.

3001. Transport of HisProLys, Extracellular
   H+ [extracellular] + Histidyl-Prolyl-Lysine [extracellular] => H+ [cytosol] + Histidyl-Prolyl-Lysine [cytosol]
   Genes: SLC15A1 or SLC15A2 Closed in the default model.

3002. Transport of HisTrpHis, Extracellular
   H+ [extracellular] + Histidyl-Tryptophanyl-Histidine [extracellular] => H+ [cytosol] + Histidyl-Tryptophanyl-Histidine [cytosol]
   Genes: SLC15A1 or SLC15A2 Closed in the default model.

3003. Transport of IleArgIle, Extracellular
   H+ [extracellular] + Isoleucyl-Arginyl-Isoleucine [extracellular] => H+ [cytosol] + Isoleucyl-Arginyl-Isoleucine [cytosol]
   Genes: SLC15A1 or SLC15A2 Closed in the default model.

3004. Transport of IleAsnHis, Extracellular
   H+ [extracellular] + Isoleucyl-Asparaginyl-Histidine [extracellular] => H+ [cytosol] + Isoleucyl-Asparaginyl-Histidine [cytosol]
   Genes: SLC15A1 or SLC15A2 Closed in the default model.

3005. Transport of IleAsp, Extracellular
   H+ [extracellular] + Isolecyl-Aspartate [extracellular] => H+ [cytosol] + Isolecyl-Aspartate [cytosol]
   Genes: SLC15A1 or SLC15A2 Closed in the default model.

3006. Transport of IleGlnGlu, Extracellular
   H+ [extracellular] + Isolecyl-Glutaminyl-Glutamate [extracellular] => H+ [cytosol] + Isolecyl-Glutaminyl-Glutamate [cytosol]
   Genes: SLC15A1 or SLC15A2 Closed in the default model.

3007. Transport of IleGlyArg, Extracellular
   H+ [extracellular] + Isolecyl-Glycyl-Arginine [extracellular] => H+ [cytosol] + Isolecyl-Glycyl-Arginine [cytosol]
   Genes: SLC15A1 or SLC15A2 Closed in the default model.

3008. Transport of IleProLys, Extracellular
   H+ [extracellular] + Isolecyl-Prolyl-Lysine [extracellular] => H+ [cytosol] + Isolecyl-Prolyl-Lysine [cytosol]
   Genes: SLC15A1 or SLC15A2 Closed in the default model.

3009. Transport of IleSerArg, Extracellular
   H+ [extracellular] + Isolecyl-Seryl-Arginine [extracellular] => H+ [cytosol] + Isolecyl-Seryl-Arginine [cytosol]
   Genes: SLC15A1 or SLC15A2 Closed in the default model.

3010. Transport of IleTrptyr, Extracellular
   H+ [extracellular] + Isolecyl-Tryptophanyl-Tyrosine [extracellular] => H+ [cytosol] + Isolecyl-Tryptophanyl-Tyrosine [cytosol]
   Genes: SLC15A1 or SLC15A2 Closed in the default model.

3011. Transport of LeuAlaArg, Extracellular
   H+ [extracellular] + Leucyl-Alanyl-Arginine [extracellular] => H+ [cytosol] + Leucyl-Alanyl-Arginine [cytosol]
   Genes: SLC15A1 or SLC15A2 Closed in the default model.